Pathway: beta-Lactam resistance - Chlamydia trachomatis RC-L2(s)/3
KEGG pathway ctrw01501
Organism: Chlamydia trachomatis RC-L2(s)/3 (Prokaryotes > Bacteria > Chlamydiota > Chlamydia)
Derived from the reference map by orthology, which does not show that the pathway is active here.
Class: Human Diseases > Drug resistance: antimicrobial

The beta-lactam antibiotics are the most widely used group of antibiotics, which exert their effect by interfering with the structural crosslinking of peptidoglycans in bacterial cell walls. Over the past decades, a rapid increase in the number of beta-lactam-resistant clinical isolates is observed. Bacterial resistance to beta-lactam antibiotics can be achieved by any of the following strategies: producing inactivating enzymes called beta-lactamases, altering the beta-lactam targets of penicillin-binding proteins (PBPs), reducing transport of beta-lactams into the periplasmic space via changes in porins, and using the mechanisms for exclusion of beta-lactams by way of efflux pumps. Resistance may result from intrinsic properties of organisms, through gene mutations, and through plasmid- and transposon-specified genes.

Interactions and regulation (reference wiring, genes placed by orthology):
- Key: -> activation, -| inhibition, => induced expression, =| repressed expression, --- binding, -+- dissociation, ..> indirect effect, -/- lost interaction, ... state change.
- beta-Lactam antibiotics -| CTRC3_01410 [ftsI]
- beta-Lactam antibiotics -> CTRC3_01040 [oppA] group (CTRC3_01040 [oppA], CTRC3_01045 [oppB], CTRC3_01050 [oppC], CTRC3_01060 [oppD], CTRC3_01055 [oppF]) (indirect effect)

Genes:
- CTRC3_01040: oligopeptide transport system binding protein [K15580]
- CTRC3_01045: oligopeptide transport system membrane permease [K15581]
- CTRC3_01050: oligopeptide transport system membrane permease [K15582]
- CTRC3_01060: oligopeptide transport system ATP-binding protein [K15583]
- CTRC3_01055: oligopeptide transport system ATP-binding protein [K10823]
- CTRC3_01410: penicillin-binding protein [K03587; EC 3.4.16.4]
